5-methylbenzimidazolyl adenosylcobamide biosynthesis from adenosylcobinamide-GDP in an organism or community that the file does not name
Subsystem of bin_018 (David-Lee86/min-com-choc), a genome-scale metabolic model of an organism or community that the file does not name. It holds 3 reactions and 2 genes.

1. RXN-19306
   β-nicotinate D-ribonucleotide + 5-methylbenzimidazole → 5-methylbenzimidazole ribotide phosphate + nicotinate + H+  (cytosol)
   Genes: bin_018_contig75_5058_5447_+

2. RXN-19307
   adenosylcobinamide-GDP + 5-methylbenzimidazole ribotide phosphate → Coα-[α-(5-methylbenzimidazolyl)]-Coβ-adenosylcobamide 5'-phosphate + GMP + H+  (cytosol)

3. RXN-19324
   Coα-[α-(5-methylbenzimidazolyl)]-Coβ-adenosylcobamide 5'-phosphate + H2O → Coα-[α-(5-methylbenzimidazolyl)]-Coβ-adenosylcobamide + phosphate  (cytosol)
   Genes: bin_018_contig200_44115_44804_+

Genes: bin_018_contig75_5058_5447_+, bin_018_contig200_44115_44804_+